BiGGr 562_46743: Metabolite Repair
Organism: Escherichia coli (genome 562.46743)
8 reactions and 2 genes.
The model file names no subsystems; reactions are grouped by the subsystem or pathway that their identifiers have in BiGG, VMH, KEGG or MetaCyc, so a group may be only a fragment of its pathway.

1. NADPHX dehydratase (NADPHXD)
   ADP(3-) + (S)-NADPHX(4-) -> adenosine 5'-monophosphate(2-) + hydron + NADPH(4-) + hydrogenphosphate  (cytosol)
   Genes: CICGLJBL_04890

2. NADPH hydratase (NADPHHR)
   water + NADPH(4-) -> (R)-NADPHX(4-)  (cytosol)
   Genes: CICGLJBL_02221

3. NADPHX epimerase (NADPHXE)
   (R)-NADPHX(4-) <-> (S)-NADPHX(4-)  (cytosol)
   Genes: CICGLJBL_04890

4. NADPH hydratase (NADPHHS)
   water + NADPH(4-) -> (S)-NADPHX(4-)  (cytosol)
   Genes: CICGLJBL_02221

5. NADH hydratase (NADHHR)
   water + NADH(2-) -> (R)-NADHX(2-)  (cytosol)
   Genes: CICGLJBL_02221

6. NADHX epimerase (NADHXE)
   (S)-NADHX(2-) <-> (R)-NADHX(2-)  (cytosol)
   Genes: CICGLJBL_04890

7. NADHX dehydratase (NADHXD)
   ADP(3-) + (S)-NADHX(2-) -> adenosine 5'-monophosphate(2-) + hydron + NADH(2-) + hydrogenphosphate  (cytosol)
   Genes: CICGLJBL_04890

8. NADH hydratase (NADHHS)
   water + NADH(2-) -> (S)-NADHX(2-)  (cytosol)
   Genes: CICGLJBL_02221